Cardiolipin Biosynthesis CL(a-13:0/i-13:0/i-14:0/a-15:0)[rac] (PW588261)

Organism: Bos taurus
Category: Metabolic
Propagated by homology from PW387128

Description
Cardiolipin (CL) is an important component of the inner mitochondrial membrane where it constitutes about 20% of the total lipid composition. It is essential for the optimal function of numerous enzymes that are involved in mitochondrial energy metabolism (Wikipedia). Cardiolipin biosynthesis occurs mainly in the mitochondria, but there also exists an alternative synthesis route for CDP-diacylglycerol that takes place in the endoplasmic reticulum. This second route may supplement this pathway. All membrane-localized enzymes are coloured dark green in the image. First, dihydroxyacetone phosphate (or glycerone phosphate) from glycolysis is used by the cytosolic enzyme glycerol-3-phosphate dehydrogenase [NAD(+)] to synthesize sn-glycerol 3-phosphate. Second, the mitochondrial outer membrane enzyme glycerol-3-phosphate acyltransferase esterifies an acyl-group to the sn-1 position of sn-glycerol 3-phosphate to form 1-acyl-sn-glycerol 3-phosphate (lysophosphatidic acid or LPA). Third, the enzyme 1-acyl-sn-glycerol-3-phosphate acyltransferase converts LPA into phosphatidic acid (PA or 1,2-diacyl-sn-glycerol 3-phosphate) by esterifying an acyl-group to the sn-2 position of the glycerol backbone. PA is then transferred to the inner mitochondrial membrane to continue cardiolipin synthesis. Fourth, magnesium-dependent phosphatidate cytidylyltransferase catalyzes the conversion of PA into CDP-diacylglycerol. Fifth, CDP-diacylglycerol--glycerol-3-phosphate 3-phosphatidyltransferase synthesizes phosphatidylglycerophosphate (PGP). Sixth, phosphatidylglycerophosphatase and protein-tyrosine phosphatase dephosphorylates PGP to form phosphatidylglycerol (PG). Last, cardiolipin synthase catalyzes the synthesis of cardiolipin by transferring a phosphatidyl group from a second CDP-diacylglycerol to PG. It requires a divalent metal cation cofactor.

Reactions among these elements
1. Dihydroxyacetone phosphate + NADH => Glycerol 3-phosphate + NAD; catalyst: Glycerol-3-phosphate dehydrogenase [NAD(+)], cytoplasmic (GPD1)
2. Anteisotridecanoyl-CoA + Glycerol 3-phosphate => Coenzyme A + LysoPA(a-13:0/0:0); catalyst: Glycerol-3-phosphate acyltransferase
3. LysoPA(a-13:0/0:0) + Isotridecanoyl-CoA => PA(a-13:0/i-13:0) + Coenzyme A; catalyst: 1-Acyl-sn-glycerol-3-phosphate acyltransferase epsilon
4. Cytidine triphosphate + PA(a-13:0/i-13:0) => Pyrophosphate + CDP-DG(a-13:0/i-13:0); catalyst: Phosphatidate cytidylyltransferase 2
5. CDP-DG(a-13:0/i-13:0) + Glycerol 3-phosphate => PGP(a-13:0/i-13:0) + Cytidine monophosphate; catalyst: CDP-diacylglycerol--glycerol-3-phosphate 3-phosphatidyltransferase, mitochondrial

Proteins
Glycerol-3-phosphate dehydrogenase [NAD(+)], cytoplasmic (GPD1, Q5EA88); Glycerol-3-phosphate dehydrogenase [NAD(+)], cytoplasmic (GPD1, Q2HJE6); Phosphatidate cytidylyltransferase 2 (CDS2, A0JNC1); CDP-diacylglycerol--glycerol-3-phosphate 3-phosphatidyltransferase, mitochondrial (PGS1, Q2KJ28); Glycerol-3-phosphate acyltransferase; 1-Acyl-sn-glycerol-3-phosphate acyltransferase epsilon; Phosphatidylglycerophosphatase and protein-tyrosine phosphatase 1; Cardiolipin synthase

Genes in the diagram
GPAM, AGPAT4, PTPMT1, CRLS1

Metabolites
Anteisotridecanoyl-CoA; CDP-DG(a-13:0/i-13:0); CDP-DG(i-14:0/a-15:0); Coenzyme A; Cytidine monophosphate; Cytidine triphosphate; Dihydroxyacetone phosphate; Glycerol 3-phosphate; Hydrogen Ion; Isotridecanoyl-CoA; LysoPA(a-13:0/0:0); NAD; NADH; PA(a-13:0/i-13:0); PG(16:0/16:0); PGP(a-13:0/i-13:0); Phosphate; Pyrophosphate; Water